Nucleotide Salvage Pathway in Lactiplantibacillus plantarum WCFS1
Subsystem of No description (dengxiao01/model_contorl), a genome-scale metabolic model of Lactiplantibacillus plantarum WCFS1. It holds 18 reactions and 17 genes.
The model file names no subsystems; reactions are grouped by the subsystem or pathway that their identifiers have in BiGG, VMH, KEGG or MetaCyc, so a group may be only a fragment of its pathway.

- diphosphate + dIMP + H(+) <=> dITP + H2O in the generic compartment 1. mnxr145805 (EC 3.6.1.-, 3.6.1.19, 3.6.1.66, 3.6.1.9), encoded by lp_2267.
- adenine + H(+) + H2O <=> NH4(+) + hypoxanthine in the generic compartment 1. mnxr152871 (EC 3.5.4.2), encoded by ade;adeC;lp_3334.
- GMP + ATP <=> GDP + ADP in the generic compartment 1. mnxr188119 (EC 2.7.4.8), encoded by gmk;gmk1;lp_1612.
- GDP + H(+) + phosphate <=> GTP + H2O in the generic compartment 1. mnxr188537 (EC 2.3.1.193, 2.7.7.4, 3.1.3.2, 3.6.1.15, 3.6.1.3, 3.6.1.5, 3.6.4.13, 3.6.5.1, 3.6.5.2, 3.6.5.3, 3.6.5.4, 3.6.5.5, 3.6.5.6, 3.6.5.n1), encoded by lepA1;lp_2015 or lepA2;lp_3120.
- XTP + H2O <=> XMP + diphosphate + H(+) in the generic compartment 1. mnxr188541 (EC 3.6.1.-, 3.6.1.19, 3.6.1.66, 3.6.1.9), encoded by lp_2267.
- XMP + diphosphate <=> 5-phospho-alpha-D-ribose 1-diphosphate + xanthine in the generic compartment 1. mnxr189022 (EC 2.4.2.22, 2.4.2.8), encoded by xpt;lp_1139.
- 5-phospho-alpha-D-ribose 1-diphosphate + uracil <=> UMP + diphosphate in the generic compartment 1. mnxr188980 (EC 2.4.2.10, 2.4.2.9), encoded by pyrR1;pyrR;lp_2704 or pyrR2;lp_1782 or upp;lp_2374.
- UDP + ADP <=> UMP + ATP in the generic compartment 1. mnxr188974 (EC 2.7.4.14, 2.7.4.22, 2.7.4.25, 2.7.4.4, 2.7.4.8), encoded by pyrH;lp_2053.
- uridine + ATP <=> UMP + H(+) + ADP in the generic compartment 1. mnxr188986 (EC 2.7.1.213, 2.7.1.48), encoded by udk;lp_1562.
- 5-phospho-alpha-D-ribose 1-diphosphate + adenine <=> diphosphate + AMP in the generic compartment 1. mnxr190607 (EC 2.4.2.7, 2.4.2.8), encoded by apt;lp_2086.
- IMP + diphosphate + H(+) <=> ITP + H2O in the generic compartment 1. mnxr188549 (EC 3.6.1.-, 3.6.1.19, 3.6.1.66, 3.6.1.8, 3.6.1.9), encoded by lp_2267.
- (6R)-5,10-methylene-5,6,7,8-tetrahydrofolate + dUMP <=> dTMP + 7,8-dihydrofolate in the generic compartment 1. mnxr188916 (EC 2.1.1.45), encoded by thyA;lp_1870.
- H(+) + dTMP + ADP <=> ATP + thymidine in the generic compartment 1. mnxr104885 (EC 2.7.1.145, 2.7.1.21, 2.7.1.76), encoded by tdk;lp_2379.
- dTDP + ADP <=> dTMP + ATP in the generic compartment 1. mnxr97804 (EC 2.7.4.12, 2.7.4.13, 2.7.4.9), encoded by tmk;lp_0703.
- CMP + H(+) + ADP <=> cytidine + ATP in the generic compartment 1. mnxr190860 (EC 2.7.1.-, 2.7.1.213, 2.7.1.48, 2.7.1.74), encoded by udk;lp_1562.
- CDP + ADP <=> CMP + ATP in the generic compartment 1. mnxr190870 (EC 2.7.4.14, 2.7.4.25), encoded by cmk;lp_1883.
- ATP + AMP <=> 2 ADP in the generic compartment 1. mnxr95450 (EC 2.7.4.10, 2.7.4.3, 2.7.4.4, 2.7.4.8), encoded by adk;lp_1058.
- dCMP + ATP <=> ADP + dCDP in the generic compartment 1. mnxr97053 (EC 2.7.4.13, 2.7.4.14, 2.7.4.25), encoded by cmk;lp_1883.